Glycolysis / Gluconeogenesis in Bacillus thuringiensis serovar konkukian str 97 27
Subsystem of EMBL GEMs Bacillus thuringiensis serovar konkukian str 97 27, a genome-scale metabolic model of Bacillus thuringiensis serovar konkukian str 97 27. It holds 20 reactions and 31 genes.
The model file names no subsystems; reactions are grouped by the subsystem or pathway that their identifiers have in BiGG, VMH, KEGG or MetaCyc, so a group may be only a fragment of its pathway.

- Ethanol + NADP+ <=> Acetaldehyde + H+ + NADPH in the cytosol. Alcohol dehydrogenase (ethanol, NADP) (EC 1.1.1.1, 1.1.1.184, 1.1.1.2), encoded by YP_037205.1 or YP_037785.1.
- D-Glycerate 2-phosphate <=> H2O + Phosphoenolpyruvate in the cytosol. Enolase (EC 4.2.1.11), encoded by YP_039123.1.
- ADP + H+ + Phosphoenolpyruvate => ATP + Pyruvate in the cytosol. Pyruvate kinase (EC 2.7.1.40), encoded by YP_037446.1 or YP_038642.1.
- L-Lactate + NAD+ <=> H+ + NADH + Pyruvate in the cytosol. L-lactate dehydrogenase (EC 1.1.1.27), encoded by YP_038912.1.
- CoA + NAD+ + Pyruvate => Acetyl-CoA + CO2 + NADH in the cytosol. Pyruvate dehydrogenase (EC 2.3.1.12), encoded by YP_038031.1 and YP_038032.1 and YP_038033.1 and YP_038034.1.
- ATP + H2O + Pyruvate => AMP + 2 H+ + Phosphoenolpyruvate + Phosphate in the cytosol. Phosphoenolpyruvate synthase (EC 2.7.9.2), encoded by YP_037192.1.
- NAD+ + Dihydrolipolprotein => H+ + NADH + Lipoylprotein in the cytosol. Glycine-cleavage complex (EC 1.8.1.4), no gene assigned.
- D-Glycerate 2-phosphate <=> 3-Phospho-D-glycerate in the cytosol. Phosphoglycerate mutase (EC 5.4.2.12), encoded by YP_036191.1 or YP_036607.1 or YP_039210.1.
- D-Fructose 1,6-bisphosphate <=> Dihydroxyacetone phosphate + Glyceraldehyde 3-phosphate in the cytosol. Fructose-bisphosphate aldolase (EC 4.1.2.13), encoded by YP_036626.1 or YP_037044.1 or YP_039328.1.
- Dihydroxyacetone phosphate <=> Glyceraldehyde 3-phosphate in the cytosol. Triose-phosphate isomerase (EC 5.3.1.1), encoded by YP_039125.1.
- Glyceraldehyde 3-phosphate + NAD+ + Phosphate <=> 3-Phospho-D-glyceroyl phosphate + H+ + NADH in the cytosol. Glyceraldehyde-3-phosphate dehydrogenase (EC 1.2.1.59), encoded by YP_039127.1.
- 3-Phospho-D-glyceroyl phosphate + H+ + NADPH => Glyceraldehyde 3-phosphate + NADP+ + Phosphate in the cytosol. Glyceraldehyde-3-phosphate dehydrogenase (NAD(P)+) (phosphorylating) (EC 1.2.1.59), encoded by YP_038628.1.
- D-Fructose 1,6-bisphosphate + H2O => D-Fructose 6-phosphate + Phosphate in the cytosol. Fructose-bisphosphatase (EC 3.1.3.11), encoded by YP_039326.1.
- ATP + D-Fructose 6-phosphate => ADP + D-Fructose 1,6-bisphosphate + H+ in the cytosol. Phosphofructokinase (EC 2.7.1.11), encoded by YP_038643.1.
- D-Glucose 6-phosphate <=> D-Fructose 6-phosphate in the cytosol. Glucose-6-phosphate isomerase (EC 5.3.1.9), encoded by YP_038918.1.
- D-Glucose 6-phosphate + H2O => D-Glucose + Phosphate in the cytosol. Glucose-6-phosphate phosphatase (EC 3.1.3.9), encoded by YP_038112.1.
- ATP + D-Glucose => ADP + D-Glucose 6-phosphate + H+ in the cytosol. Hexokinase (D-glucose:ATP) (EC 2.7.1.2), encoded by YP_037462.1 or YP_038323.1.
- Glycogen + Phosphate => D-Glucose 1-phosphate in the cytosol. Glycogen phosphorylase, encoded by YP_038907.1.
- ATP + D-Glucose 1-phosphate + H+ => ADPglucose + Diphosphate in the cytosol. Glucose-1-phosphate adenylyltransferase (EC 2.7.7.27), encoded by YP_038909.1 or YP_038910.1.
- ADPglucose => ADP + Glycogen + H+ in the cytosol. Glycogen synthase (ADPGlc) (EC 2.4.1.21), encoded by YP_035751.1 or YP_038908.1.

Genes: YP_037205.1, YP_037785.1, YP_039123.1, YP_036626.1, YP_037044.1, YP_039328.1, YP_039326.1, YP_038112.1, YP_039127.1, YP_038628.1, YP_038907.1, YP_035751.1, YP_038908.1, YP_038909.1, YP_038910.1, YP_037462.1, YP_038323.1, YP_038912.1, YP_038031.1, YP_038032.1, YP_038033.1, YP_038034.1, YP_038643.1, YP_038918.1, YP_036191.1, YP_036607.1, YP_039210.1, YP_037192.1, YP_037446.1, YP_038642.1, YP_039125.1